Benzoate degradation in Neisseria meningitidis serogroup B (strain alpha710)
Subsystem of Path2Models BMID000000142328, a genome-scale metabolic model of Neisseria meningitidis serogroup B (strain alpha710). It holds 1 reaction and 1 gene.
The model assigns no subsystems; reactions are grouped by the KEGG pathway of their KEGG reaction, so a group may be only a fragment of its pathway. Arrows are two-way because the pipeline did not curate directions.

reaction | equation | compartment | EC | gene rule | PMID
MNXR59574_i: R03966 | (3E)-2-oxohex-3-enedioate <-> (3E)-2-oxohex-3-enedioate | intracellular | 5.3.2.-, 5.3.2.6 | NMBB_1070 | -